Histidine metabolism in Ruminococcus sp. CAG:563
Subsystem of 1262961.0 (lanl/friendlyNets), a genome-scale metabolic model of Ruminococcus sp. CAG:563. It holds 10 reactions and 9 genes.
The model file names no subsystems; reactions are grouped by the subsystem or pathway that their identifiers have in BiGG, VMH, KEGG or MetaCyc, so a group may be only a fragment of its pathway.

1. 5-Amino-2-oxopentanoate:2-oxoglutarate aminotransferase, EC 2.6.1.9
   2-Oxoglutarate + L-histidinol-phosphate ⇌ imidazole acetol-phosphate + L-Glutamate  (cytosol)
   Genes: CDA88697.1

2. 1-(5-phospho-D-ribosyl)-ATP:diphosphate phospho-alpha-D-ribosyl-transferase, EC 2.4.2.17
   ATP + PRPP → Phosphoribosyl-ATP + PPi + H+  (cytosol)
   Genes: CDA88699.1

3. Phosphoribosyl-ATP pyrophosphohydrolase, EC 3.6.1.31
   H2O + Phosphoribosyl-ATP → PPi + 2 H+ + Phosphoribosyl-AMP  (cytosol)
   Genes: CDA88691.1

4. 1-(5-phospho-D-ribosyl)-AMP 1,6-hydrolase, EC 3.5.4.19
   Phosphoribosyl-AMP + H2O ⇌ phosphoribosylformiminoaicar-phosphate  (cytosol)
   Genes: CDA88691.1

5. N-(5'-Phospho-D-ribosylformimino)-5-amino-1- (5''-phospho-D-ribosyl)-4-imidazolecarboxamide ketol-isomerase, EC 5.3.1.16
   H+ + phosphoribosylformiminoaicar-phosphate ⇌ phosphoribulosylformimino-AICAR-phosphate  (cytosol)
   Genes: CDA88693.1

6. Imidazole-glycerol-3-phosphate synthase, EC 2.4.2.-, 4.1.3.-, 4.3.2.10
   L-Glutamine + phosphoribulosylformimino-AICAR-phosphate → D-erythro-imidazol-glycerol-phosphate + L-Glutamate + 2 H+ + AICAR  (cytosol)
   Genes: CDA88692.1 or CDA88694.1

7. D-erythro-1-(Imidazol-4-yl)glycerol 3-phosphate hydro-lyase, EC 4.2.1.19
   D-erythro-imidazol-glycerol-phosphate → H2O + imidazole acetol-phosphate  (cytosol)
   Genes: CDA88695.1

8. L-Histidinol-phosphate phosphohydrolase, EC 3.1.3.15
   H2O + L-histidinol-phosphate → L-Histidinol + Phosphate  (cytosol)
   Genes: CDA90410.1

9. L-Histidinol:NAD+ oxidoreductase, EC 1.1.1.23
   NAD + L-Histidinol ⇌ L-Histidinal + NADH + H+  (cytosol)
   Genes: CDA88698.1

10. L-Histidinal:NAD+ oxidoreductase, EC 1.1.1.23
   H2O + NAD + L-Histidinal → L-Histidine + NADH + 2 H+  (cytosol)
   Genes: CDA88698.1

Genes: CDA88697.1, CDA88699.1, CDA90410.1, CDA88698.1, CDA88691.1, CDA88693.1, CDA88692.1, CDA88694.1, CDA88695.1